Xylene degradation in Pseudomonas fluorescens (strain Pf-5 / ATCC BAA-477)
Subsystem of Path2Models BMID000000140239, a genome-scale metabolic model of Pseudomonas fluorescens (strain Pf-5 / ATCC BAA-477). It holds 9 reactions and 5 genes.
The model assigns no subsystems; reactions are grouped by the KEGG pathway of their KEGG reaction, so a group may be only a fragment of its pathway. Arrows are two-way because the pipeline did not curate directions.

reaction | equation | compartment | EC | gene rule | PMID
MNXR59820_i: R05291 | H(+) + p-toluate + dioxygen + NADPH ⇌ cis-1,2-dihydroxy-4-methylcyclohexa-3,5-diene-1-carboxylate + NADP(+) | intracellular | 1.14.12.- | PFL_3856 or PFL_3857 or PFL_3858 | -
MNXR55868_i: R05290 | H(+) + NADH(2-) + p-toluate + dioxygen ⇌ cis-1,2-dihydroxy-4-methylcyclohexa-3,5-diene-1-carboxylate + NAD(+) | intracellular | 1.14.12.-, 1.14.12.10 | PFL_3856 or PFL_3857 or PFL_3858 | -
MNXR55217_i: cis-1,2-Dihydroxy-4-methylcyclohexa-3,5-diene-1-carboxylate:NAD+ oxidoreductase (decarboxylating) | H(+) + NADH(2-) + CO(2) + 4-methylcatechol ⇌ H(+) + cis-1,2-dihydroxy-4-methylcyclohexa-3,5-diene-1-carboxylate + NAD(+) | intracellular | 1.3.1.67 | PFL_3855 | -
MNXR56608_i: cis-1,2-Dihydroxy-4-methylcyclohexa-3,5-diene-1-carboxylate:NADP+ oxidoreductase (decarboxylating) | CO(2) + NADPH + 4-methylcatechol ⇌ cis-1,2-dihydroxy-4-methylcyclohexa-3,5-diene-1-carboxylate + NADP(+) | intracellular | 1.3.1.67 | PFL_3855 | -
MNXR16097_i: R05428 | H(+) + NADH(2-) + dioxygen + o-toluate ⇌ 1,6-dihydroxy-2-methylcyclohexa-2,4-diene-1-carboxylate + NAD(+) | intracellular | 1.14.12.- | PFL_3856 or PFL_3857 or PFL_3858 | -
MNXR1532_i: 1,2-Dihydroxy-6-methylcyclohexa-3,5-dienecarboxylate:NAD+ oxidoreductase (decarboxylating) | 1,6-dihydroxy-2-methylcyclohexa-2,4-diene-1-carboxylate + NAD(+) ⇌ NADH(2-) + 3-methylcatechol + CO(2) | intracellular | 1.3.1.68 | PFL_3855 | -
MNXR55216_i: 1,6-dihydroxy-5-methylcyclohexa-2,4-dienecarboxylate:NAD+ oxidoreductase (decarboxylating) | H(+) + NAD(+) + 1,2-Dihydroxy-3-methylcyclohexa-3,5-dienecarboxylate ⇌ H(+) + NADH(2-) + 3-methylcatechol + CO(2) | intracellular | 1.3.1.- | PFL_3855 | -
MNXR31928_i: R05665 | H(+) + NADH(2-) + dioxygen + m-toluate ⇌ NAD(+) + 1,2-Dihydroxy-3-methylcyclohexa-3,5-dienecarboxylate | intracellular | 1.14.12.-, 1.14.12.10 | PFL_3856 or PFL_3857 or PFL_3858 | -
MNXR30526_i: 2-Hydroxy-5-methyl-cis,cis-muconate 2-Oxo-5-methyl-cis-muconate isomerase | 2-Hydroxy-5-methyl-cis,cis-muconate ⇌ 5-methyl-2-oxo-3-hexene-1,6-dioate | intracellular | 5.3.2.- | PFL_2653 | -